# Glutathione metabolism - Clostridium acetobutylicum DSM 1731
KEGG pathway cae00480
Organism: Clostridium acetobutylicum DSM 1731 (Prokaryotes > Bacteria > Clostridia > Clostridium)
Derived from the reference map by orthology, which does not show that the pathway is active here.
Class: Metabolism > Metabolism of other amino acids

## Reactions
- L-Glutamate => gamma-L-Glutamyl-L-cysteine. ATP + L-Glutamate + L-Cysteine <=> ADP + Orthophosphate + gamma-L-Glutamyl-L-cysteine (R00894, EC 6.3.2.2). Catalysed by glutamate---cysteine ligase: gshA (SMB_G1564).
- Glutathione => Glutathione disulfide. Hydrogen peroxide + 2 Glutathione <=> Glutathione disulfide + 2 H2O (R00274, EC 1.11.1.9). Catalysed by glutathione peroxidase: gpo (SMB_G1574), bsaA (SMB_G1595), gpxA (SMB_G1596).
- Putrescine => Spermidine. S-Adenosylmethioninamine + Putrescine <=> 5'-Methylthioadenosine + Spermidine (R01920, EC 2.5.1.16). Catalysed by spermidine synthase: SMB_G2637.
- Cadaverine => Aminopropylcadaverine. S-Adenosylmethioninamine + Cadaverine <=> 5'-Methylthioadenosine + Aminopropylcadaverine (R08359, EC 2.5.1.16). Catalysed by spermidine synthase: SMB_G2637.
